Lactobacillus rhamnosus 2166 (Tjmoutinho/Lactobacillus): Arginine and proline metabolism
Organism: Lacticaseibacillus rhamnosus
12 reactions and 10 genes.
The model file names no subsystems; reactions are grouped by the subsystem or pathway that their identifiers have in BiGG, VMH, KEGG or MetaCyc, so a group may be only a fragment of its pathway.

1. ATP:L-glutamate 5-phosphotransferase, EC 2.7.2.11
   ATP + L-Glutamate ⇌ ADP + L-Glutamyl 5-phosphate  (cytosol)
   Genes: 1381116_._3_._peg_._1415

2. L-glutamate-5-semialdehyde:NADP+ 5-oxidoreductase (phosphorylating), EC 1.2.1.41
   NADPH + H+ + L-Glutamyl 5-phosphate → NADP + Phosphate + L-Glutamate5-semialdehyde  (cytosol)
   Genes: 1381116_._3_._peg_._1414

3. L-glutamate 5-semialdehyde dehydratase (spontaneous)
   L-Glutamate5-semialdehyde → H2O + H+ + 1-Pyrroline-5-carboxylate  (cytosol)

4. L-Proline:NADP+ 5-oxidoreductase, EC 1.5.1.2
   NADP + L-Proline ⇌ NADPH + 2 H+ + 1-Pyrroline-5-carboxylate  (cytosol)
   Genes: 1381116_._3_._peg_._1315

5. L-Proline:NAD+ 5-oxidoreductase, EC 1.5.1.2
   NAD + L-Proline ⇌ NADH + 2 H+ + 1-Pyrroline-5-carboxylate  (cytosol)
   Genes: 1381116_._3_._peg_._1315

6. L-Ornithine:2-oxo-acid aminotransferase, EC 2.6.1.13
   L-Glutamate + L-Glutamate5-semialdehyde → 2-Oxoglutarate + Ornithine  (cytosol)

7. L-ornithine carboxy-lyase (putrescine-forming), EC 4.1.1.17
   Ornithine + H+ → CO2 + Putrescine  (cytosol)
   Genes: (1381116_._3_._peg_._3129 or 1381116_._3_._peg_._3130) or (1381116_._3_._peg_._2080 or 1381116_._3_._peg_._2081)

8. L-Arginine:4-aminobutanoate amidinotransferase, EC 2.1.4.1
   L-Arginine + GABA ⇌ Ornithine + 4-Guanidinobutanoate  (cytosol)
   Genes: 1381116_._3_._peg_._1170

9. gamma-glutamyl-gamma aminobutyric acid dehydrogenase, EC 1.2.1.-
   H2O + NADP + gamma-glutamyl-gamma-butyraldehyde → NADPH + 2 H+ + gamma-Glutamyl-GABA  (cytosol)
   Genes: 1381116_._3_._peg_._2075

10. 4-Guanidinobutanamide amidohydrolase, EC 3.5.1.4
   H2O + 4-Guanidinobutanamide → NH3 + 4-Guanidinobutanoate  (cytosol)
   Genes: 1381116_._3_._peg_._3280

11. 4-aminobutanal:NAD+ 1-oxidoreductase, EC 1.2.1.-, 1.2.1.19, 1.2.1.3
   H2O + NAD + 4-Aminobutanal → NADH + 2 H+ + GABA  (cytosol)
   Genes: 1381116_._3_._peg_._2075

12. rxn05126, EC 1.2.1.-
   H2O + NAD + gamma-glutamyl-gamma-butyraldehyde → NADH + 2 H+ + gamma-Glutamyl-GABA  (cytosol)
   Genes: 1381116_._3_._peg_._2075

Genes: 1381116_._3_._peg_._1415, 1381116_._3_._peg_._3129, 1381116_._3_._peg_._3130, 1381116_._3_._peg_._2080, 1381116_._3_._peg_._2081, 1381116_._3_._peg_._2075, 1381116_._3_._peg_._3280, 1381116_._3_._peg_._1315, 1381116_._3_._peg_._1170, 1381116_._3_._peg_._1414